Porphyrin metabolism - Klebsiella pneumoniae subsp. pneumoniae KPNIH24
KEGG pathway kph00860
Organism: Klebsiella pneumoniae subsp. pneumoniae KPNIH24 (Prokaryotes > Bacteria > Enterobacteria > Klebsiella)
Genes are placed on KEGG's reference pathway by orthology. The organism may not use every step.
Class: Metabolism > Metabolism of cofactors and vitamins

[Heme biosynthesis, plants and bacteria, glutamate => heme (module M00121, complete in this genome)]
1. L-Glutamate => L-Glutamyl-tRNA(Glu). tRNA(Glu) + L-Glutamate + ATP <=> L-Glutamyl-tRNA(Glu) + Diphosphate + AMP (R05578, EC 6.1.1.17). Catalysed by glutamyl-tRNA synthetase: gltX (KPNIH24_09570).
2. L-Glutamyl-tRNA(Glu) => (S)-4-Amino-5-oxopentanoate. L-Glutamyl-tRNA(Glu) + NADPH + H+ <=> (S)-4-Amino-5-oxopentanoate + tRNA(Glu) + NADP+ (R04109, EC 1.2.1.70). Catalysed by glutamyl-tRNA reductase: hemA (KPNIH24_12345).
3. (S)-4-Amino-5-oxopentanoate => 5-Aminolevulinate. 5-Aminolevulinate <=> (S)-4-Amino-5-oxopentanoate (R02272, EC 5.4.3.8). Catalysed by glutamate-1-semialdehyde 2,1-aminomutase: KPNIH24_04520.
4. 5-Aminolevulinate => Porphobilinogen. 2 5-Aminolevulinate <=> Porphobilinogen + 2 H2O (R00036, EC 4.2.1.24). Catalysed by porphobilinogen synthase: KPNIH24_23525.
5. Porphobilinogen => Hydroxymethylbilane. 4 Porphobilinogen + H2O <=> Hydroxymethylbilane + 4 Ammonia (R00084, EC 2.5.1.61). Catalysed by hydroxymethylbilane synthase: hemC (KPNIH24_00810).
6. Hydroxymethylbilane => Uroporphyrinogen III. Hydroxymethylbilane <=> Uroporphyrinogen III + H2O (R03165, EC 4.2.1.75). Catalysed by uroporphyrinogen-III synthase: hemD (KPNIH24_00805).
7. Uroporphyrinogen III => Coproporphyrinogen III. Uroporphyrinogen III <=> Coproporphyrinogen III + 4 CO2 (R03197, EC 4.1.1.37). Catalysed by uroporphyrinogen decarboxylase: hemE (KPNIH24_01180).
8. Coproporphyrinogen III => Protoporphyrinogen IX. Coproporphyrinogen III + Oxygen <=> Protoporphyrinogen IX + 2 CO2 + 2 H2O (R03220, EC 1.3.3.3). Catalysed by coproporphyrinogen III oxidase: KPNIH24_09420. Alternatively: Coproporphyrinogen III + 2 S-Adenosyl-L-methionine <=> Protoporphyrinogen IX + 2 CO2 + 2 L-Methionine + 2 5'-Deoxyadenosine (R06895, EC 1.3.98.3). Catalysed by oxygen-independent coproporphyrinogen III oxidase: KPNIH24_00140.
9. Protoporphyrinogen IX => Protoporphyrin. Protoporphyrinogen IX + 3 Quinone <=> Protoporphyrin + 3 Hydroquinone (R09489, EC 1.3.5.3). Catalysed by menaquinone-dependent protoporphyrinogen oxidase: hemG (KPNIH24_01010).
10. Protoporphyrin => Heme. Protoporphyrin + Fe2+ <=> Heme + 2 H+ (R00310, EC 4.98.1.1). Catalysed by protoporphyrin/coproporphyrin ferrochelatase: KPNIH24_22800.

[Cobalamin biosynthesis, cobyrinate a,c-diamide => cobalamin (module M00122, complete in this genome)]
1. Cob(II)yrinate a,c diamide => Adenosyl cobyrinate a,c diamide. 2 ATP + 2 Cob(II)yrinate a,c diamide + [Reduced NADPH---hemoprotein reductase] <=> 2 Triphosphate + 2 Adenosyl cobyrinate a,c diamide + [Oxidized NADPH---hemoprotein reductase] (R12184, EC 2.5.1.17). Catalysed by cob(I)alamin adenosyltransferase: KPNIH24_05775; cob(I)alamin adenosyltransferase: KPNIH24_17785.
2. Adenosyl cobyrinate a,c diamide => Adenosyl cobyrinate hexaamide. Adenosyl cobyrinate a,c diamide + 4 L-Glutamine + 4 ATP + 4 H2O <=> Adenosyl cobyrinate hexaamide + 4 L-Glutamate + 4 Orthophosphate + 4 ADP (R05225, EC 6.3.5.10). Catalysed by adenosylcobyric acid synthase: KPNIH24_07555.
3. Adenosyl cobyrinate hexaamide => Adenosyl cobinamide. ATP + Adenosyl cobyrinate hexaamide + (R)-1-Aminopropan-2-ol <=> ADP + Orthophosphate + Adenosyl cobinamide (R07302, EC 6.3.1.10). Catalysed by adenosylcobinamide-phosphate synthase: KPNIH24_07480.
4. Adenosyl cobinamide => Adenosyl cobinamide phosphate. Adenosyl cobinamide + ATP <=> Adenosyl cobinamide phosphate + ADP (R05221, EC 2.7.1.156). Catalysed by adenosylcobinamide kinase / adenosylcobinamide-phosphate guanylyltransferase: cobU (KPNIH24_07560). Alternatively: Adenosyl cobinamide + GTP <=> Adenosyl cobinamide phosphate + GDP (R06558, EC 2.7.1.156). Catalysed by adenosylcobinamide kinase / adenosylcobinamide-phosphate guanylyltransferase: cobU.
* Alternative to steps 3-4: Adenosyl cobyrinate hexaamide => Adenosyl cobinamide phosphate. Adenosyl cobyrinate hexaamide + D-1-Aminopropan-2-ol O-phosphate + ATP <=> Adenosyl cobinamide phosphate + ADP + Orthophosphate (R06529, EC 6.3.1.10). Catalysed by adenosylcobinamide-phosphate synthase: KPNIH24_07480.
5. Adenosyl cobinamide phosphate => Adenosine-GDP-cobinamide. Adenosyl cobinamide phosphate + GTP <=> Adenosine-GDP-cobinamide + Diphosphate (R05222, EC 2.7.7.62). Catalysed by adenosylcobinamide kinase / adenosylcobinamide-phosphate guanylyltransferase: cobU.
6. New starting compound: Dimethylbenzimidazole => N1-(5-Phospho-alpha-D-ribosyl)-5,6-dimethylbenzimidazole. Nicotinate D-ribonucleotide + Dimethylbenzimidazole <=> Nicotinate + N1-(5-Phospho-alpha-D-ribosyl)-5,6-dimethylbenzimidazole + H+ (R04148, EC 2.4.2.21). Catalysed by nicotinate-nucleotide--dimethylbenzimidazole phosphoribosyltransferase: cobT (KPNIH24_11010), cobT (KPNIH24_07565).
7. N1-(5-Phospho-alpha-D-ribosyl)-5,6-dimethylbenzimidazole => alpha-Ribazole. N1-(5-Phospho-alpha-D-ribosyl)-5,6-dimethylbenzimidazole + H2O <=> alpha-Ribazole + Orthophosphate (R04594, EC 3.1.3.73). Catalysed by alpha-ribazole phosphatase: KPNIH24_21265.
8. Adenosine-GDP-cobinamide + alpha-Ribazole => Cobamide coenzyme. Cobamide coenzyme + GMP <=> Adenosine-GDP-cobinamide + alpha-Ribazole (R05223, EC 2.7.8.26). Catalysed by adenosylcobinamide-GDP ribazoletransferase: cobS (KPNIH24_11005).

[Siroheme biosynthesis, glutamyl-tRNA => siroheme (module M00846, complete in this genome)]
1. L-Glutamyl-tRNA(Glu) => (S)-4-Amino-5-oxopentanoate. Reaction R04109 (hemA), as in step 2 of module M00121.
2. (S)-4-Amino-5-oxopentanoate => 5-Aminolevulinate. Reaction R02272 (KPNIH24_04520), as in step 3 of module M00121.
3. 5-Aminolevulinate => Porphobilinogen. Reaction R00036 (KPNIH24_23525), as in step 4 of module M00121.
4. Porphobilinogen => Hydroxymethylbilane. Reaction R00084 (hemC), as in step 5 of module M00121.
5. Hydroxymethylbilane => Uroporphyrinogen III. Reaction R03165 (hemD), as in step 6 of module M00121.
6. Uroporphyrinogen III => Precorrin 2. 2 S-Adenosyl-L-methionine + Uroporphyrinogen III <=> 2 S-Adenosyl-L-homocysteine + Precorrin 2 (R03194, EC 2.1.1.107). Catalysed by uroporphyrin-III C-methyltransferase / precorrin-2 dehydrogenase / sirohydrochlorin ferrochelatase: KPNIH24_07840, cysG (KPNIH24_24455); uroporphyrin-III C-methyltransferase: KPNIH24_00800.
7. Precorrin 2 => Sirohydrochlorin. Precorrin 2 + NAD+ <=> Sirohydrochlorin + NADH + H+ (R03947, EC 1.3.1.76). Catalysed by uroporphyrin-III C-methyltransferase / precorrin-2 dehydrogenase / sirohydrochlorin ferrochelatase: KPNIH24_07840, cysG.
8. Sirohydrochlorin => Siroheme. Siroheme + 2 H+ <=> Fe2+ + Sirohydrochlorin (R02864, EC 4.99.1.4). Catalysed by uroporphyrin-III C-methyltransferase / precorrin-2 dehydrogenase / sirohydrochlorin ferrochelatase: KPNIH24_07840, cysG.

[Cobalamin biosynthesis, anaerobic, uroporphyrinogen III => sirohydrochlorin => cobyrinate a,c-diamide (module M00924, partly present)]
1. Uroporphyrinogen III => Precorrin 2. Reaction R03194 (KPNIH24_07840, cysG, KPNIH24_00800), as in step 6 of module M00846.
2. Precorrin 2 => Sirohydrochlorin. Reaction R03947 (KPNIH24_07840, cysG), as in step 7 of module M00846.
3. Sirohydrochlorin => Cobalt-sirohydrochlorin. Sirohydrochlorin + Cobalt ion <=> Cobalt-sirohydrochlorin + 2 H+ (R05807, EC 4.99.1.3). Catalysed by sirohydrochlorin cobaltochelatase: KPNIH24_07525.
4. Cobalt-sirohydrochlorin => Cobalt-factor III. Cobalt-sirohydrochlorin + S-Adenosyl-L-methionine <=> Cobalt-factor III + S-Adenosyl-L-homocysteine (R05808, EC 2.1.1.151). Catalysed by precorrin-2/cobalt-factor-2 C20-methyltransferase: KPNIH24_07530.
5. Cobalt-factor III => Cobalt-precorrin 4. S-Adenosyl-L-methionine + Cobalt-factor III + Reduced acceptor <=> S-Adenosyl-L-homocysteine + Cobalt-precorrin 4 + Acceptor (R11580, EC 2.1.1.272). Catalysed by precorrin-3B C17-methyltransferase / cobalt-factor III methyltransferase: cbiH (KPNIH24_07515).
6. Cobalt-precorrin 4 => Cobalt-precorrin 5A. Cobalt-precorrin 4 + S-Adenosyl-L-methionine <=> Cobalt-precorrin 5A + S-Adenosyl-L-homocysteine (R05810, EC 2.1.1.271). Catalysed by precorrin-4/cobalt-precorrin-4 C11-methyltransferase: cbiF (KPNIH24_07505).
7. Cobalt-precorrin 5A => Cobalt-precorrin 5B. Cobalt-precorrin 5A + H2O <=> Cobalt-precorrin 5B + Acetaldehyde (R07772, EC 3.7.1.12). Catalysed by cobalt-precorrin 5A hydrolase: KPNIH24_07510.
8. Cobalt-precorrin 5B => Cobalt-precorrin 6. Cobalt-precorrin 5B + S-Adenosyl-L-methionine <=> Cobalt-precorrin 6 + S-Adenosyl-L-homocysteine (R07773, EC 2.1.1.195). Catalysed by cobalt-precorrin-5B (C1)-methyltransferase: cbiD (KPNIH24_07490).
9. Cobalt-precorrin 6 => Cobalt-dihydro-precorrin 6. Cobalt-precorrin 6 + NADH + H+ <=> Cobalt-dihydro-precorrin 6 + NAD+ (R05812, EC 1.3.1.106). Catalysed by precorrin-6A/cobalt-precorrin-6A reductase: KPNIH24_07520.
10. Cobalt-dihydro-precorrin 6 => Cobalt-precorrin 7. Cobalt-dihydro-precorrin 6 + S-Adenosyl-L-methionine <=> Cobalt-precorrin 7 + S-Adenosyl-L-homocysteine + CO2 (R07774, EC 2.1.1.196). Catalysed by cobalt-precorrin-6B (C15)-methyltransferase: KPNIH24_07500.
11. Cobalt-precorrin 7 => Cobalt-precorrin 8. Cobalt-precorrin 7 + S-Adenosyl-L-methionine <=> Cobalt-precorrin 8 + S-Adenosyl-L-homocysteine (R07775, EC 2.1.1.289). Catalysed by cobalt-precorrin-7 (C5)-methyltransferase: KPNIH24_07495.
12. Cobalt-precorrin 8 <=> Cobyrinate (R05814, EC 5.4.99.60). Catalysed by precorrin-8X/cobalt-precorrin-8 methylmutase: cbiC (KPNIH24_07485).
13. Cobyrinate => Cob(II)yrinate a,c diamide. Cobyrinate + 2 L-Glutamine + 2 ATP + 2 H2O <=> Cob(II)yrinate a,c diamide + 2 L-Glutamate + 2 ADP + 2 Orthophosphate (R05815, EC 6.3.5.11). Catalysed by cobyrinic acid a,c-diamide synthase: KPNIH24_07475.

[Cobalamin biosynthesis, aerobic, uroporphyrinogen III => precorrin 2 => cobyrinate a,c-diamide (module M00925, partly present)]
1. Uroporphyrinogen III => Precorrin 2. Reaction R03194 (KPNIH24_07840, cysG, KPNIH24_00800), as in step 6 of module M00846.
2. Precorrin 2 => Precorrin 3A. S-Adenosyl-L-methionine + Precorrin 2 <=> S-Adenosyl-L-homocysteine + Precorrin 3A + H+ (R03948, EC 2.1.1.130). Catalysed by precorrin-2/cobalt-factor-2 C20-methyltransferase: KPNIH24_07530.
3. Precorrin 3A => Precorrin 3B. Reaction R05217. No gene is listed for this step.
4. Precorrin 3B => Precorrin 4. S-Adenosyl-L-methionine + Precorrin 3B <=> S-Adenosyl-L-homocysteine + Precorrin 4 (R05180, EC 2.1.1.131). Catalysed by precorrin-3B C17-methyltransferase / cobalt-factor III methyltransferase: cbiH.
5. Precorrin 4 => Precorrin 5. S-Adenosyl-L-methionine + Precorrin 4 <=> S-Adenosyl-L-homocysteine + Precorrin 5 (R05181, EC 2.1.1.133). Catalysed by precorrin-4/cobalt-precorrin-4 C11-methyltransferase: cbiF.
6. Precorrin 5 => Precorrin 6X. Reaction R05219. No gene is listed for this step.
7. Precorrin 6X => Precorrin 6Y. Precorrin 6Y + NADP+ <=> Precorrin 6X + NADPH + H+ (R05150, EC 1.3.1.54). Catalysed by precorrin-6A/cobalt-precorrin-6A reductase: KPNIH24_07520.
8. Precorrin 6Y => Precorrin 8X. Reaction R05149. No gene is listed for this step.
9. Precorrin 8X <=> Hydrogenobyrinate (R05177, EC 5.4.99.61). Catalysed by precorrin-8X/cobalt-precorrin-8 methylmutase: cbiC.
10. Hydrogenobyrinate => Hydrogenobyrinate a,c diamide. Hydrogenobyrinate + 2 L-Glutamine + 2 ATP + 2 H2O <=> Hydrogenobyrinate a,c diamide + 2 Orthophosphate + 2 L-Glutamate + 2 ADP (R05224, EC 6.3.5.9). Catalysed by cobyrinic acid a,c-diamide synthase: KPNIH24_07475.
11. Hydrogenobyrinate a,c diamide => Cob(II)yrinate a,c diamide. Reaction R05227. No gene is listed for this step.

[Further reactions]
* Coproporphyrin III => Fe-coproporphyrin III. Fe-coproporphyrin III + 2 H+ <=> Coproporphyrin III + Fe2+ (R11329, EC 4.99.1.9). Catalysed by protoporphyrin/coproporphyrin ferrochelatase: KPNIH24_22800.
* Cob(I)yrinate a,c diamide => Adenosyl cobyrinate a,c diamide. Cob(I)yrinate a,c diamide + ATP <=> Adenosyl cobyrinate a,c diamide + Triphosphate (R05220, EC 2.5.1.17). Catalysed by cob(I)alamin adenosyltransferase: KPNIH24_05775; cob(I)alamin adenosyltransferase: KPNIH24_17785.
* Uroporphyrinogen I => Coproporphyrinogen I. Uroporphyrinogen I <=> Coproporphyrinogen I + 4 CO2 (R04972, EC 4.1.1.37). Catalysed by uroporphyrinogen decarboxylase: hemE.
* Fe2+ => Fe3+. Oxygen + 4 Fe2+ + 4 H+ <=> 4 Fe3+ + 2 H2O (R00078, EC 1.16.3.1). Catalysed by bacterioferritin: KPNIH24_24295.
* Heme => Heme O. Heme + H2O + trans,trans-Farnesyl diphosphate <=> Heme O + Diphosphate (R07411, EC 2.5.1.141). Catalysed by heme o synthase: KPNIH24_23145.
* Cob(I)alamin => Cobamide coenzyme. ATP + Cob(I)alamin <=> Triphosphate + Cobamide coenzyme (R01492, EC 2.5.1.154, 2.5.1.17). Catalysed by cob(I)alamin adenosyltransferase: KPNIH24_05775; ethanolamine utilization cobalamin adenosyltransferase: KPNIH24_09350; cob(I)alamin adenosyltransferase: KPNIH24_17785.
* L-Threonine => L-Threonine O-3-phosphate. L-Threonine + ATP <=> L-Threonine O-3-phosphate + ADP (R06531, EC 2.7.1.177). Catalysed by L-threonine kinase: KPNIH24_07360.
* L-Threonine O-3-phosphate => D-1-Aminopropan-2-ol O-phosphate. L-Threonine O-3-phosphate <=> D-1-Aminopropan-2-ol O-phosphate + CO2 (R06530, EC 4.1.1.81). Catalysed by threonine-phosphate decarboxylase: KPNIH24_07355.
* Cobinamide => Adenosyl cobinamide. ATP + Cobinamide <=> Triphosphate + Adenosyl cobinamide (R07268, EC 2.5.1.17). Catalysed by cob(I)alamin adenosyltransferase: KPNIH24_05775; cob(I)alamin adenosyltransferase: KPNIH24_17785.

[Modules complete in this genome]
* Heme biosynthesis, plants and bacteria, glutamate => heme (M00121)
* Cobalamin biosynthesis, cobyrinate a,c-diamide => cobalamin (M00122)
* Siroheme biosynthesis, glutamyl-tRNA => siroheme (M00846)
